constrainedNodule_amide (diCenzo-Lab/011_2023_Soybean_FBA): Reactions with no subsystem (part 8 of 10)
Organism: an organism or community that the file does not name
1397 reactions and 5248 genes.

989. Leave_R_ISOCITDEH-RXN_m
   Leave_NADP + Leave_THREO-DS-ISO-CITRATE ⇌ Leave_2-KETOGLUTARATE + Leave_CARBON-DIOXIDE + Leave_NADPH  (mitochondrion)
   Genes: Leave_GN7V-41191 or Leave_GN7V-41964 or Leave_GN7V-49349 or Leave_GN7V-50896 or Leave_GN7V-54368 or Leave_GN7V-59138

990. Leave_R_2OXOGLUTARATEDEH-RXN_m
   Leave_2-KETOGLUTARATE + Leave_CO-A + Leave_NAD → Leave_CARBON-DIOXIDE + Leave_NADH + Leave_SUC-COA  (mitochondrion)

991. Leave_R_MALATE-DEH-RXN_m
   Leave_MAL + Leave_NAD ⇌ Leave_NADH + Leave_OXALACETIC_ACID + Leave_PROTON  (mitochondrion)
   Genes: Leave_GN7V-64411 or Leave_GN7V-63744 or Leave_GN7V-62670 or Leave_GN7V-61234 or Leave_GN7V-60222 or Leave_GN7V-58493 or Leave_GN7V-55246 or Leave_GN7V-52413 or Leave_GN7V-51674 or Leave_GN7V-43584 or Leave_GN7V-43515 or Leave_GN7V-41749 or Leave_GN7V-41749 or Leave_GN7V-43515 or Leave_GN7V-43584 or Leave_GN7V-51674 or Leave_GN7V-52413 or Leave_GN7V-55246 or Leave_GN7V-58493 or Leave_GN7V-60222 or Leave_GN7V-61234 or Leave_GN7V-62670 or Leave_GN7V-63744 or Leave_GN7V-64411

992. Leave_R_NADH-DEHYDROG-A-RXN_m
   Leave_NADH + 5 Leave_PROTON + Leave_Ubiquinones → Leave_NAD + 4 Leave_Pumped-PROTON + Leave_Ubiquinols  (mitochondrion)
   Genes: Leave_GN7V-61469 or Leave_GN7V-43324 or Leave_GN7V-51945 or Leave_GN7V-53195 or Leave_GN7V-51519 or Leave_GN7V-60364 or Leave_GN7V-64605 or Leave_GN7V-64651 or Leave_GN7V-64700 or Leave_GN7V-64736 or Leave_GN7V-64766 or Leave_GN7V-64956 or Leave_GN7V-65924 or Leave_GN7V-66134 or Leave_GN7V-66148 or Leave_GN7V-66244 or Leave_GN7V-66433 or Leave_GN7V-66604 or Leave_GN7V-66760 or Leave_GN7V-66990 or Leave_GN7V-67019 or Leave_GN7V-67251 or Leave_GN7V-41811 or Leave_GN7V-41976 or Leave_GN7V-42149 or Leave_GN7V-42166 or Leave_GN7V-42450 or Leave_GN7V-42641 or Leave_GN7V-42824 or Leave_GN7V-42862 or Leave_GN7V-43091 or Leave_GN7V-43140 or Leave_GN7V-44101 or Leave_GN7V-44337 or Leave_GN7V-44580 or Leave_GN7V-44741 or Leave_GN7V-44991 or Leave_GN7V-45258 or Leave_GN7V-45525 or Leave_GN7V-45899 or Leave_GN7V-46053 or Leave_GN7V-46084 or Leave_GN7V-46600 or Leave_GN7V-47457 or Leave_GN7V-47583 or Leave_GN7V-48293 or Leave_GN7V-48671 or Leave_GN7V-50341 or Leave_GN7V-51214 or Leave_GN7V-51373 or Leave_GN7V-52547 or Leave_GN7V-52715 or Leave_GN7V-52918 or Leave_GN7V-53909 or Leave_GN7V-53974 or Leave_GN7V-54144 or Leave_GN7V-55921 or Leave_GN7V-56269 or Leave_GN7V-56512 or Leave_GN7V-56885 or Leave_GN7V-57916 or Leave_GN7V-57946 or Leave_GN7V-58072 or Leave_GN7V-58407 or Leave_GN7V-58677 or Leave_GN7V-59238 or Leave_GN7V-59241 or Leave_GN7V-60934 or Leave_GN7V-60939 or Leave_GN7V-60949 or Leave_GN7V-61421 or Leave_GN7V-62106 or Leave_GN7V-62157 or Leave_GN7V-62370 or Leave_GN7V-62485 or Leave_GN7V-62486 or Leave_GN7V-62658 or Leave_GN7V-62792 or Leave_GN7V-63210 or Leave_GN7V-63566 or Leave_GN7V-63732 or Leave_GN7V-63803 or Leave_GN7V-64124 or Leave_GN7V-64210

993. Leave_R_2-KETO-ADIPATE-DEHYDROG-RXN_m
   Leave_2K-ADIPATE + Leave_CO-A + Leave_NAD → Leave_CARBON-DIOXIDE + Leave_GLUTARYL-COA + Leave_NADH  (mitochondrion)

994. Leave_R_GLUTARYL-COA-DEHYDROG-RXN_m
   Leave_FAD + Leave_GLUTARYL-COA + Leave_PROTON → Leave_FADH2 + Leave_GLUTACONYL-COA  (mitochondrion)

995. Leave_R_FAD_reg_m
   Leave_FADH2 + Leave_Ubiquinones → Leave_FAD + Leave_PROTON + Leave_Ubiquinols  (mitochondrion)

996. Leave_R_1.10.2.2-RXN_m
   2 Leave_Cytochromes-C-Oxidized + 2 Leave_PROTON + Leave_Ubiquinols → 2 Leave_Cytochromes-C-Reduced + 4 Leave_Pumped-PROTON + Leave_Ubiquinones  (mitochondrion)
   Genes: Leave_GN7V-62533 or Leave_GN7V-58054 or Leave_GN7V-56641 or Leave_GN7V-50242 or Leave_GN7V-58854 or Leave_GN7V-58656 or Leave_GN7V-65609

997. Leave_R_CYTOCHROME-C-OXIDASE-RXN_m
   4 Leave_Cytochromes-C-Reduced + Leave_OXYGEN-MOLECULE + 8 Leave_PROTON → 4 Leave_Cytochromes-C-Oxidized + 4 Leave_Pumped-PROTON + 2 Leave_WATER  (mitochondrion)
   Genes: Leave_GN7V-64745 or Leave_GN7V-64942 or Leave_GN7V-65492 or Leave_GN7V-66112 or Leave_GN7V-66335 or Leave_GN7V-66408 or Leave_GN7V-67132 or Leave_GN7V-40494 or Leave_GN7V-43583 or Leave_GN7V-44134 or Leave_GN7V-48949 or Leave_GN7V-52361 or Leave_GN7V-55853 or Leave_GN7V-57584 or Leave_GN7V-58965 or Leave_GN7V-61741

998. Leave_R_GALACTONOLACTONE-DEHYDROGENASE-RXN_m
   Leave_CPD-330 + 2 Leave_Cytochromes-C-Oxidized → Leave_ASCORBATE + 2 Leave_Cytochromes-C-Reduced + 3 Leave_PROTON  (mitochondrion)
   Genes: Leave_GN7V-51519 or Leave_GN7V-60364

999. Leave_R_RXN0-1134_m
   Leave_Enzyme-N6-lipoyl-L-lysine + Leave_PROTON + Leave_PYRUVATE → Leave_CARBON-DIOXIDE + Leave_Enzyme-N6-S-acetyldihydrolipoyl-L-lysine  (mitochondrion)
   Genes: Leave_GN7V-66878 or Leave_GN7V-40604 or Leave_GN7V-41167 or Leave_GN7V-42546 or Leave_GN7V-42893 or Leave_GN7V-43790 or Leave_GN7V-47748 or Leave_GN7V-53347 or Leave_GN7V-55230 or Leave_GN7V-58083 or Leave_GN7V-60183 or Leave_GN7V-60989 or Leave_GN7V-61290 or Leave_GN7V-61487 or Leave_GN7V-62290 or Leave_GN7V-63345 or Leave_GN7V-63509

1000. Leave_R_RXN0-1133_m
   Leave_CO-A + Leave_Enzyme-N6-S-acetyldihydrolipoyl-L-lysine → Leave_ACETYL-COA + Leave_Enzyme-N6-dihydrolipoyl-L-lysine  (mitochondrion)
   Genes: Leave_GN7V-60478 or Leave_GN7V-57659 or Leave_GN7V-63380 or Leave_GN7V-62858 or Leave_GN7V-56825 or Leave_GN7V-54436 or Leave_GN7V-41574 or Leave_GN7V-47075

1001. Leave_R_ACETYL-COA-ACETYLTRANSFER-RXN_m
   2 Leave_ACETYL-COA ⇌ Leave_ACETOACETYL-COA + Leave_CO-A  (mitochondrion)
   Genes: Leave_GN7V-51440 or Leave_GN7V-48250 or Leave_GN7V-47291 or Leave_GN7V-40728

1002. Leave_R_ACTCOA_m
   Leave_3-KETOBUTYRATE + Leave_ACETYL-COA ⇌ Leave_ACETOACETYL-COA + Leave_ACET  (mitochondrion)

1003. Leave_R_SUCCCOASYN-RXN_m
   Leave_ATP + Leave_CO-A + Leave_SUC ⇌ Leave_ADP + Leave_Pi + Leave_SUC-COA  (mitochondrion)
   Genes: Leave_GN7V-46446 or Leave_GN7V-46353 or Leave_GN7V-63451 or Leave_GN7V-42688 or Leave_GN7V-64990 or Leave_GN7V-66676

1004. Leave_R_Mitochondrial_ATP_Synthase_m
   3 Leave_ADP + 3 Leave_Pi + 10 Leave_Pumped-PROTON → 3 Leave_ATP + 7 Leave_PROTON + 3 Leave_WATER  (mitochondrion)

1005. Leave_R_ADENYL-KIN-RXN_m
   Leave_AMP + Leave_ATP → 2 Leave_ADP  (mitochondrion)
   Genes: Leave_GN7V-66511 or Leave_GN7V-42186 or Leave_GN7V-42576 or Leave_GN7V-43034 or Leave_GN7V-43101 or Leave_GN7V-43222 or Leave_GN7V-45076 or Leave_GN7V-46322 or Leave_GN7V-46627 or Leave_GN7V-47378 or Leave_GN7V-47649 or Leave_GN7V-47889 or Leave_GN7V-56104 or Leave_GN7V-58443 or Leave_GN7V-58456 or Leave_GN7V-60018 or Leave_GN7V-62314 or Leave_GN7V-63430 or Leave_GN7V-63706 or Leave_GN7V-64152

1006. Leave_R_GLUTAMINESYN-RXN_m
   Leave_AMMONIUM + Leave_ATP + Leave_GLT → Leave_ADP + Leave_GLN + Leave_PROTON + Leave_Pi  (mitochondrion)
   Genes: Leave_GN7V-47920 or Leave_GN7V-50185 or Leave_GN7V-50283 or Leave_GN7V-53236 or Leave_GN7V-55666 or Leave_GN7V-56667 or Leave_GN7V-56833 or Leave_GN7V-56947 or Leave_GN7V-57534 or Leave_GN7V-60144 or Leave_GN7V-61211 or Leave_GN7V-61885 or Leave_GN7V-63540 or Leave_GN7V-63589

1007. Leave_R_SPONTPRO-RXN_m
   Leave_L-DELTA1-PYRROLINE_5-CARBOXYLATE + Leave_PROTON + Leave_WATER ⇌ Leave_L-GLUTAMATE_GAMMA-SEMIALDEHYDE  (mitochondrion)

1008. Leave_R_ORNITHINE-GLU-AMINOTRANSFORASE-RXN_m
   Leave_2-KETOGLUTARATE + Leave_L-ORNITHINE ⇌ Leave_GLT + Leave_L-GLUTAMATE_GAMMA-SEMIALDEHYDE  (mitochondrion)

1009. Leave_R_GLUTAMATE-DEHYDROGENASE-RXN_m
   Leave_GLT + Leave_NAD + Leave_WATER → Leave_2-KETOGLUTARATE + Leave_AMMONIUM + Leave_NADH + Leave_PROTON  (mitochondrion)
   Genes: Leave_GN7V-53809 or Leave_GN7V-45912 or Leave_GN7V-63547 or Leave_GN7V-50276 or Leave_GN7V-42302 or Leave_GN7V-61333 or Leave_GN7V-43745 or Leave_GN7V-63988

1010. Leave_R_GABATRANSAM-RXN_m
   Leave_2-KETOGLUTARATE + Leave_4-AMINO-BUTYRATE → Leave_GLT + Leave_SUCC-S-ALD  (mitochondrion)
   Genes: Leave_GN7V-44898 or Leave_GN7V-43999 or Leave_GN7V-42516

1011. Leave_R_SUCCINATE-SEMIALDEHYDE-DEHYDROGENASE-RXN_m
   Leave_NAD + Leave_SUCC-S-ALD + Leave_WATER → Leave_NADH + 2 Leave_PROTON + Leave_SUC  (mitochondrion)
   Genes: Leave_GN7V-65511 or Leave_GN7V-41607 or Leave_GN7V-44690 or Leave_GN7V-45074 or Leave_GN7V-49336 or Leave_GN7V-61017

1012. Leave_R_SUCCINATE-DEHYDROGENASE-UBIQUINONE-RXN_m
   Leave_SUC + Leave_Ubiquinones → Leave_FUM + Leave_Ubiquinols  (mitochondrion)
   Genes: Leave_GN7V-65585 or Leave_GN7V-66774 or Leave_GN7V-66813 or Leave_GN7V-66886 or Leave_GN7V-40883 or Leave_GN7V-41030 or Leave_GN7V-41904 or Leave_GN7V-43189 or Leave_GN7V-43280 or Leave_GN7V-44584 or Leave_GN7V-49820 or Leave_GN7V-51034 or Leave_GN7V-54196 or Leave_GN7V-59074 or Leave_GN7V-63624

1013. Leave_R_FUMHYDR-RXN_m
   Leave_FUM + Leave_WATER → Leave_MAL  (mitochondrion)
   Genes: Leave_GN7V-66579 or Leave_GN7V-57502 or Leave_GN7V-60779 or Leave_GN7V-63142

1014. Leave_R_ACONITATEDEHYDR-RXN_m
   Leave_CIT ⇌ Leave_CIS-ACONITATE + Leave_WATER  (mitochondrion)
   Genes: Leave_GN7V-65505 or Leave_GN7V-65581 or Leave_GN7V-66543 or Leave_GN7V-66916 or Leave_GN7V-42623 or Leave_GN7V-46281 or Leave_GN7V-52038 or Leave_GN7V-54208 or Leave_GN7V-55513 or Leave_GN7V-56050 or Leave_GN7V-56776 or Leave_GN7V-58050 or Leave_GN7V-58920 or Leave_GN7V-60027

1015. Leave_R_ACONITATEHYDR-RXN_m
   Leave_CIS-ACONITATE + Leave_WATER → Leave_THREO-DS-ISO-CITRATE  (mitochondrion)
   Genes: Leave_GN7V-52038 or Leave_GN7V-58050 or Leave_GN7V-56776 or Leave_GN7V-60027 or Leave_GN7V-42623 or Leave_GN7V-55513 or Leave_GN7V-65505 or Leave_GN7V-65581 or Leave_GN7V-66543 or Leave_GN7V-66916 or Leave_GN7V-46281 or Leave_GN7V-54208 or Leave_GN7V-56050 or Leave_GN7V-58920

1016. Leave_R_ISOCITRATE-DEHYDROGENASE-NAD+-RXN_m
   Leave_NAD + Leave_THREO-DS-ISO-CITRATE → Leave_2-KETOGLUTARATE + Leave_CARBON-DIOXIDE + Leave_NADH  (mitochondrion)
   Genes: Leave_GN7V-46777 or Leave_GN7V-50461 or Leave_GN7V-50577 or Leave_GN7V-53572 or Leave_GN7V-59720 or Leave_GN7V-63534

1017. Leave_R_ARGINASE-RXN_m
   Leave_ARG + Leave_WATER → Leave_L-ORNITHINE + Leave_UREA  (mitochondrion)
   Genes: Leave_GN7V-63421 or Leave_GN7V-54595 or Leave_GN7V-48245 or Leave_GN7V-57759

1018. Leave_R_CITSYN-RXN_m
   Leave_ACETYL-COA + Leave_OXALACETIC_ACID + Leave_WATER → Leave_CIT + Leave_CO-A + Leave_PROTON  (mitochondrion)
   Genes: Leave_GN7V-42225 or Leave_GN7V-43588 or Leave_GN7V-44230 or Leave_GN7V-52388 or Leave_GN7V-58812 or Leave_GN7V-61844

1019. Leave_R_RXN66-3_m
   Leave_ACETALD + Leave_NAD + Leave_WATER → Leave_ACET + Leave_NADH + 2 Leave_PROTON  (mitochondrion)
   Genes: Leave_GN7V-61820 or Leave_GN7V-52123 or Leave_GN7V-51587 or Leave_GN7V-51236 or Leave_GN7V-44597 or Leave_GN7V-60209 or Leave_GN7V-61964 or Leave_GN7V-49137 or Leave_GN7V-43049

1020. Leave_R_SERINE-O-ACETTRAN-RXN_m
   Leave_ACETYL-COA + Leave_SER → Leave_ACETYLSERINE + Leave_CO-A  (mitochondrion)
   Genes: Leave_GN7V-44308 or Leave_GN7V-44907 or Leave_GN7V-51161 or Leave_GN7V-52357 or Leave_GN7V-53129 or Leave_GN7V-54891 or Leave_GN7V-55149 or Leave_GN7V-57443 or Leave_GN7V-62125 or Leave_GN7V-63283 or Leave_GN7V-63617 or Leave_GN7V-63880

1021. Leave_R_ACSERLY-RXN_m
   Leave_ACETYLSERINE + Leave_HS → Leave_ACET + Leave_CYS + Leave_PROTON  (mitochondrion)
   Genes: Leave_GN7V-50667 or Leave_GN7V-42479 or Leave_GN7V-51730 or Leave_GN7V-63511 or Leave_GN7V-57535 or Leave_GN7V-44668 or Leave_GN7V-56155 or Leave_GN7V-49692 or Leave_GN7V-42488 or Leave_GN7V-63010 or Leave_GN7V-52588 or Leave_GN7V-63498 or Leave_GN7V-47216 or Leave_GN7V-42587 or Leave_GN7V-47574 or Leave_GN7V-54571 or Leave_GN7V-56201 or Leave_GN7V-48837 or Leave_GN7V-58988

1022. Leave_R_RXN0-1132_m
   Leave_Enzyme-N6-dihydrolipoyl-L-lysine + Leave_NAD → Leave_Enzyme-N6-lipoyl-L-lysine + Leave_NADH + Leave_PROTON  (mitochondrion)
   Genes: Leave_GN7V-66877

1023. Leave_R_1.5.5.1-RXN_m
   Leave_ETF-Reduced + Leave_Ubiquinones → Leave_ETF-Oxidized + Leave_PROTON + Leave_Ubiquinols  (mitochondrion)
   Genes: Leave_GN7V-65935 or Leave_GN7V-43893

1024. Leave_R_PROLINE-DEHYDROGENASE_m
   Leave_ETF-Oxidized + Leave_PRO → Leave_ETF-Reduced + Leave_L-DELTA1-PYRROLINE_5-CARBOXYLATE  (mitochondrion)

1025. Root_R_2PGADEHYDRAT-RXN_p
   Root_2-PG ⇌ Root_PHOSPHO-ENOL-PYRUVATE + Root_WATER  (compartment p)
   Genes: Root_GN7V-67025 or Root_GN7V-44854 or Root_GN7V-46590 or Root_GN7V-47221 or Root_GN7V-49356 or Root_GN7V-49637 or Root_GN7V-50400 or Root_GN7V-51954 or Root_GN7V-52425 or Root_GN7V-54890 or Root_GN7V-55581 or Root_GN7V-62851 or Root_GN7V-64362

1026. Root_R_2.5.1.19-RXN_p
   Root_PHOSPHO-ENOL-PYRUVATE + Root_SHIKIMATE-5P → Root_3-ENOLPYRUVYL-SHIKIMATE-5P + Root_Pi  (compartment p)
   Genes: Root_GN7V-40920 or Root_GN7V-63136

1027. Root_R_CHORISMATE-SYNTHASE-RXN_p
   Root_3-ENOLPYRUVYL-SHIKIMATE-5P → Root_CHORISMATE + Root_Pi  (compartment p)
   Genes: Root_GN7V-44644 or Root_GN7V-61495

1028. Root_R_ANTHRANSYN-RXN_p
   Root_CHORISMATE + Root_GLN → Root_ANTHRANILATE + Root_GLT + Root_PROTON + Root_PYRUVATE  (compartment p)
   Genes: Root_GN7V-45120 or Root_GN7V-56903 or Root_GN7V-56264 or Root_GN7V-48501 or Root_GN7V-54463 or Root_GN7V-60775 or Root_GN7V-64325

1029. Root_R_PRTRANS-RXN_p
   Root_N-5-PHOSPHORIBOSYL-ANTHRANILATE + Root_PPI ⇌ Root_ANTHRANILATE + Root_PRPP  (compartment p)
   Genes: Root_GN7V-65809 or Root_GN7V-50541

1030. Root_R_ATPPHOSPHORIBOSYLTRANS-RXN_p
   Root_ATP + Root_PROTON + Root_PRPP → Root_PHOSPHORIBOSYL-ATP + Root_PPI  (compartment p)
   Genes: Root_GN7V-41204 or Root_GN7V-47971 or Root_GN7V-56717

1031. Root_R_HISTPRATPHYD-RXN_p
   Root_PHOSPHORIBOSYL-ATP + Root_WATER → Root_PHOSPHORIBOSYL-AMP + Root_PPI + 2 Root_PROTON  (compartment p)
   Genes: Root_GN7V-66652 or Root_GN7V-54618

1032. Root_R_HISTCYCLOHYD-RXN_p
   Root_PHOSPHORIBOSYL-AMP + Root_WATER → Root_PHOSPHORIBOSYL-FORMIMINO-AICAR-P  (compartment p)
   Genes: Root_GN7V-66652 or Root_GN7V-54618

1033. Root_R_PRIBFAICARPISOM-RXN_p
   Root_PHOSPHORIBOSYL-FORMIMINO-AICAR-P ⇌ Root_PHOSPHORIBULOSYL-FORMIMINO-AICAR-P  (compartment p)
   Genes: Root_GN7V-46554 or Root_GN7V-53813 or Root_GN7V-63338

1034. Root_R_GLUTAMIDOTRANS-RXN_p
   Root_GLN + Root_PHOSPHORIBULOSYL-FORMIMINO-AICAR-P → Root_AICAR + Root_D-ERYTHRO-IMIDAZOLE-GLYCEROL-P + Root_GLT + Root_PROTON  (compartment p)
   Genes: Root_GN7V-66383 or Root_GN7V-51782 or Root_GN7V-53206 or Root_GN7V-55705 or Root_GN7V-56518 or Root_GN7V-58892

1035. Root_R_AICARTRANSFORM-RXN_p
   Root_10-FORMYL-THF + Root_AICAR → Root_PHOSPHORIBOSYL-FORMAMIDO-CARBOXAMIDE + Root_THF  (compartment p)
   Genes: Root_GN7V-60094 or Root_GN7V-62502

1036. Root_R_IMPCYCLOHYDROLASE-RXN_p
   Root_PHOSPHORIBOSYL-FORMAMIDO-CARBOXAMIDE → Root_IMP + Root_WATER  (compartment p)
   Genes: Root_GN7V-60094 or Root_GN7V-62502

1037. Root_R_ADENYLOSUCCINATE-SYNTHASE-RXN_p
   Root_GTP + Root_IMP + Root_L-ASPARTATE → Root_ADENYLOSUCC + Root_GDP + 2 Root_PROTON + Root_Pi  (compartment p)
   Genes: Root_GN7V-53115 or Root_GN7V-56821 or Root_GN7V-63355

1038. Root_R_AMPSYN-RXN_p
   Root_ADENYLOSUCC → Root_AMP + Root_FUM  (compartment p)
   Genes: Root_GN7V-46458 or Root_GN7V-54955 or Root_GN7V-64295

1039. Root_R_ADENYL-KIN-RXN_p
   Root_AMP + Root_ATP → 2 Root_ADP  (compartment p)
   Genes: Root_GN7V-66511 or Root_GN7V-42186 or Root_GN7V-42576 or Root_GN7V-43034 or Root_GN7V-43101 or Root_GN7V-43222 or Root_GN7V-45076 or Root_GN7V-46322 or Root_GN7V-46627 or Root_GN7V-47378 or Root_GN7V-47649 or Root_GN7V-47889 or Root_GN7V-56104 or Root_GN7V-58443 or Root_GN7V-58456 or Root_GN7V-60018 or Root_GN7V-62314 or Root_GN7V-63430 or Root_GN7V-63706 or Root_GN7V-64152

1040. Root_R_CDPKIN-RXN_p
   Root_ATP + Root_CDP ⇌ Root_ADP + Root_CTP  (compartment p)
   Genes: Root_GN7V-52215 or Root_GN7V-45814 or Root_GN7V-63860 or Root_GN7V-56959

1041. Root_R_GDPKIN-RXN_p
   Root_ATP + Root_GDP ⇌ Root_ADP + Root_GTP  (compartment p)
   Genes: Root_GN7V-52215 or Root_GN7V-56959

1042. Root_R_PEPDEPHOS-RXN_p
   Root_ADP + Root_PHOSPHO-ENOL-PYRUVATE + Root_PROTON → Root_ATP + Root_PYRUVATE  (compartment p)
   Genes: Root_GN7V-61371 or Root_GN7V-45782 or Root_GN7V-57101 or Root_GN7V-60279 or Root_GN7V-62821 or Root_GN7V-56812 or Root_GN7V-44387 or Root_GN7V-55915 or Root_GN7V-61721 or Root_GN7V-49766 or Root_GN7V-59270 or Root_GN7V-43480 or Root_GN7V-49119 or Root_GN7V-61073 or Root_GN7V-53913 or Root_GN7V-48333 or Root_GN7V-42312 or Root_GN7V-60240 or Root_GN7V-54240 or Root_GN7V-53932 or Root_GN7V-44234 or Root_GN7V-47703 or Root_GN7V-59698 or Root_GN7V-47290 or Root_GN7V-62456 or Root_GN7V-41536 or Root_GN7V-53109 or Root_GN7V-52693 or Root_GN7V-46462 or Root_GN7V-66392 or Root_GN7V-66640

1043. Root_R_2.7.1.148-RXN_p
   Root_4-CYTIDINE-5-DIPHOSPHO-2-C + Root_ATP → Root_2-PHOSPHO-4-CYTIDINE-5-DIPHOSPHO-2-C-MET + Root_ADP + Root_PROTON  (compartment p)
   Genes: Root_GN7V-40941 or Root_GN7V-52484 or Root_GN7V-60062

1044. Root_R_RXN0-302_p
   Root_2-PHOSPHO-4-CYTIDINE-5-DIPHOSPHO-2-C-MET → Root_2C-METH-D-ERYTHRITOL-CYCLODIPHOSPHATE + Root_CMP  (compartment p)
   Genes: Root_GN7V-56529 or Root_GN7V-57847

1045. Root_R_RXN0-882_p
   Root_2C-METH-D-ERYTHRITOL-CYCLODIPHOSPHATE + Root_PROTON + 2 Root_Reduced-ferredoxins → Root_HYDROXY-METHYL-BUTENYL-DIP + 2 Root_Oxidized-ferredoxins + Root_WATER  (compartment p)
   Genes: Root_GN7V-46685 or Root_GN7V-56149

1046. Root_R_RXN0-884-NAD_p
   Root_HYDROXY-METHYL-BUTENYL-DIP + Root_NADH + Root_PROTON → Root_CPD-4211 + Root_NAD + Root_WATER  (compartment p)
   Genes: Root_GN7V-51486 or Root_GN7V-58447

1047. Root_R_GPPSYN-RXN_p
   Root_CPD-4211 + Root_DELTA3-ISOPENTENYL-PP → Root_GERANYL-PP + Root_PPI  (compartment p)
   Genes: Root_GN7V-64966 or Root_GN7V-42704 or Root_GN7V-44331 or Root_GN7V-45670 or Root_GN7V-45865 or Root_GN7V-50648 or Root_GN7V-56020 or Root_GN7V-60540 or Root_GN7V-60750

1048. Root_R_FPPSYN-RXN_p
   Root_DELTA3-ISOPENTENYL-PP + Root_GERANYL-PP → Root_FARNESYL-PP + Root_PPI  (compartment p)
   Genes: Root_GN7V-42704 or Root_GN7V-50648 or Root_GN7V-56020 or Root_GN7V-60540 or Root_GN7V-60750

1049. Root_R_FARNESYLTRANSTRANSFERASE-RXN_p
   Root_DELTA3-ISOPENTENYL-PP + Root_FARNESYL-PP → Root_GERANYLGERANYL-PP + Root_PPI  (compartment p)
   Genes: Root_GN7V-62203 or Root_GN7V-54341 or Root_GN7V-49965 or Root_GN7V-51775 or Root_GN7V-53459 or Root_GN7V-63605 or Root_GN7V-50523 or Root_GN7V-62846 or Root_GN7V-61139 or Root_GN7V-47377

1050. Root_R_RXN-7658_p
   Root_GERANYLGERANYL-PP + Root_NADPH + Root_PROTON → Root_CPD-7002 + Root_NADP  (compartment p)

1051. Root_R_RXN-7659_p
   Root_CPD-7002 + Root_NADPH + Root_PROTON → Root_CPD-7003 + Root_NADP  (compartment p)

1052. Root_R_RXN-7660_p
   Root_CPD-7003 + Root_NADPH + Root_PROTON → Root_NADP + Root_PHYTYL-PYROPHOSPHATE  (compartment p)

1053. Root_R_1.18.1.2-RXN_p
   Root_NADP + Root_PROTON + 2 Root_Reduced-ferredoxins ⇌ Root_NADPH + 2 Root_Oxidized-ferredoxins  (compartment p)
   Genes: Root_GN7V-54359 or Root_GN7V-40932 or Root_GN7V-58700 or Root_GN7V-42256 or Root_GN7V-51716 or Root_GN7V-52078

1054. Root_R_ACETOLACTREDUCTOISOM-RXN_p
   Root_2-ACETO-LACTATE + Root_NADPH + Root_PROTON → Root_CPD-13357 + Root_NADP  (compartment p)
   Genes: Root_GN7V-57181 or Root_GN7V-50702 or Root_GN7V-43829 or Root_GN7V-61805 or Root_GN7V-61743

1055. Root_R_DIHYDROXYISOVALDEHYDRAT-RXN_p
   Root_CPD-13357 → Root_2-KETO-ISOVALERATE + Root_WATER  (compartment p)
   Genes: Root_GN7V-56374

1056. Root_R_2-ISOPROPYLMALATESYN-RXN_p
   Root_2-KETO-ISOVALERATE + Root_ACETYL-COA + Root_WATER → Root_3-CARBOXY-3-HYDROXY-ISOCAPROATE + Root_CO-A + Root_PROTON  (compartment p)
   Genes: Root_GN7V-42024 or Root_GN7V-51763 or Root_GN7V-52762 or Root_GN7V-54206 or Root_GN7V-54743 or Root_GN7V-60197 or Root_GN7V-61463 or Root_GN7V-63964

1057. Root_R_3-ISOPROPYLMALISOM-RXN_p
   Root_3-CARBOXY-3-HYDROXY-ISOCAPROATE → Root_CPD-9451 + Root_WATER  (compartment p)
   Genes: Root_GN7V-58396 or Root_GN7V-49640 or Root_GN7V-53960 or Root_GN7V-42494 or Root_GN7V-53723 or Root_GN7V-56522 or Root_GN7V-62270

1058. Root_R_RXN-8991_p
   Root_CPD-9451 + Root_WATER → Root_2-D-THREO-HYDROXY-3-CARBOXY-ISOCAPROATE  (compartment p)
   Genes: Root_GN7V-58396 or Root_GN7V-49640 or Root_GN7V-53960 or Root_GN7V-42494 or Root_GN7V-53723 or Root_GN7V-56522 or Root_GN7V-62270

1059. Root_R_3-ISOPROPYLMALDEHYDROG-RXN_p
   Root_2-D-THREO-HYDROXY-3-CARBOXY-ISOCAPROATE + Root_NAD → Root_CPD-7100 + Root_NADH + Root_PROTON  (compartment p)
   Genes: Root_GN7V-52900 or Root_GN7V-53162 or Root_GN7V-61498

1060. Root_R_RXN-7800_p
   Root_CPD-7100 + Root_PROTON → Root_2K-4CH3-PENTANOATE + Root_CARBON-DIOXIDE  (compartment p)

1061. Root_R_BRANCHED-CHAINAMINOTRANSFERLEU-RXN_p
   Root_2-KETOGLUTARATE + Root_LEU ⇌ Root_2K-4CH3-PENTANOATE + Root_GLT  (compartment p)
   Genes: Root_GN7V-58225 or Root_GN7V-60402 or Root_GN7V-44799 or Root_GN7V-49177 or Root_GN7V-55037 or Root_GN7V-52377 or Root_GN7V-50553 or Root_GN7V-55183 or Root_GN7V-60034 or Root_GN7V-64082 or Root_GN7V-42853 or Root_GN7V-66781 or Root_GN7V-55135 or Root_GN7V-61045

1062. Root_R_ASPAMINOTRANS-RXN_p
   Root_2-KETOGLUTARATE + Root_L-ASPARTATE ⇌ Root_GLT + Root_OXALACETIC_ACID  (compartment p)
   Genes: Root_GN7V-55492 or Root_GN7V-63780 or Root_GN7V-48344 or Root_GN7V-50509 or Root_GN7V-62172 or Root_GN7V-48800 or Root_GN7V-43846 or Root_GN7V-49869 or Root_GN7V-49377 or Root_GN7V-47897 or Root_GN7V-47759 or Root_GN7V-47635 or Root_GN7V-61625 or Root_GN7V-50050 or Root_GN7V-42854 or Root_GN7V-64674

1063. Root_R_BRANCHED-CHAINAMINOTRANSFERILEU-RXN_p
   Root_2-KETOGLUTARATE + Root_ILE ⇌ Root_2-KETO-3-METHYL-VALERATE + Root_GLT  (compartment p)
   Genes: Root_GN7V-55135 or Root_GN7V-61045

1064. Root_R_BRANCHED-CHAINAMINOTRANSFERVAL-RXN_p
   Root_2-KETOGLUTARATE + Root_VAL ⇌ Root_2-KETO-ISOVALERATE + Root_GLT  (compartment p)
   Genes: Root_GN7V-55135 or Root_GN7V-61045

1065. Root_R_GLURS-RXN_p
   Root_ATP + Root_GLT-tRNAs + Root_GLT + Root_PROTON → Root_AMP + Root_Charged-GLT-tRNAs + Root_PPI  (compartment p)
   Genes: Root_GN7V-66667 or Root_GN7V-40866 or Root_GN7V-41380 or Root_GN7V-50443 or Root_GN7V-52622 or Root_GN7V-61448

1066. Root_R_GLUTRNAREDUCT-RXN_p
   Root_Charged-GLT-tRNAs + Root_NADPH → Root_GLT-tRNAs + Root_GLUTAMATE-1-SEMIALDEHYDE + Root_NADP  (compartment p)
   Genes: Root_GN7V-40534 or Root_GN7V-45079 or Root_GN7V-55107 or Root_GN7V-58039 or Root_GN7V-59690 or Root_GN7V-60520

1067. Root_R_GSAAMINOTRANS-RXN_p
   Root_GLUTAMATE-1-SEMIALDEHYDE → Root_5-AMINO-LEVULINATE  (compartment p)
   Genes: Root_GN7V-44257 or Root_GN7V-46893 or Root_GN7V-51824

1068. Root_R_PORPHOBILSYNTH-RXN_p
   2 Root_5-AMINO-LEVULINATE → Root_PORPHOBILINOGEN + Root_PROTON + 2 Root_WATER  (compartment p)
   Genes: Root_GN7V-53430 or Root_GN7V-59580

1069. Root_R_OHMETHYLBILANESYN-RXN_p
   4 Root_PORPHOBILINOGEN + Root_WATER → 4 Root_AMMONIUM + Root_HYDROXYMETHYLBILANE  (compartment p)
   Genes: Root_GN7V-49117 or Root_GN7V-51835 or Root_GN7V-60738 or Root_GN7V-61748

1070. Root_R_GLUTAMINESYN-RXN_p
   Root_AMMONIUM + Root_ATP + Root_GLT → Root_ADP + Root_GLN + Root_PROTON + Root_Pi  (compartment p)
   Genes: Root_GN7V-47920 or Root_GN7V-50185 or Root_GN7V-50283 or Root_GN7V-53236 or Root_GN7V-55666 or Root_GN7V-56667 or Root_GN7V-56833 or Root_GN7V-56947 or Root_GN7V-57534 or Root_GN7V-60144 or Root_GN7V-61211 or Root_GN7V-61885 or Root_GN7V-63540 or Root_GN7V-63589

1071. Root_R_PHOSGLYPHOS-RXN_p
   Root_ATP + Root_G3P ⇌ Root_ADP + Root_DPG  (compartment p)
   Genes: Root_GN7V-41144 or Root_GN7V-48188 or Root_GN7V-48876 or Root_GN7V-51855 or Root_GN7V-54103 or Root_GN7V-62886

1072. Root_R_GAPOXNPHOSPHN-RXN_p
   Root_GAP + Root_NAD + Root_Pi ⇌ Root_DPG + Root_NADH + Root_PROTON  (compartment p)
   Genes: Root_GN7V-46171 or Root_GN7V-44444 or Root_GN7V-54075 or Root_GN7V-57445 or Root_GN7V-53553 or Root_GN7V-66521 or Root_GN7V-45370 or Root_GN7V-47655 or Root_GN7V-49632 or Root_GN7V-51082 or Root_GN7V-51273 or Root_GN7V-56340 or Root_GN7V-58526 or Root_GN7V-58711 or Root_GN7V-59014 or Root_GN7V-60975

1073. Root_R_GLUTAMATE-SYNTHASE-NADH-RXN_p
   Root_2-KETOGLUTARATE + Root_GLN + Root_NADH + Root_PROTON → 2 Root_GLT + Root_NAD  (compartment p)
   Genes: Root_GN7V-65341 or Root_GN7V-66680 or Root_GN7V-42819 or Root_GN7V-44822 or Root_GN7V-47186 or Root_GN7V-47993

1074. Root_R_GLUTCYSLIG-RXN_p
   Root_ATP + Root_CYS + Root_GLT → Root_ADP + Root_L-GAMMA-GLUTAMYLCYSTEINE + Root_PROTON + Root_Pi  (compartment p)
   Genes: Root_GN7V-42793 or Root_GN7V-51445 or Root_GN7V-54360 or Root_GN7V-59722

1075. Root_R_2.3.1.180-RXN_p
   Root_ACETYL-COA + Root_MALONYL-ACP + Root_PROTON → Root_Acetoacetyl-ACPs + Root_CARBON-DIOXIDE + Root_CO-A  (compartment p)
   Genes: Root_GN7V-50614 or Root_GN7V-56900 or Root_GN7V-42109

1076. Root_R_RXN-9514_p
   Root_Acetoacetyl-ACPs + Root_NADPH + Root_PROTON → Root_Beta-3-hydroxybutyryl-ACPs + Root_NADP  (compartment p)

1077. Root_R_4.2.1.58-RXN_p
   Root_Beta-3-hydroxybutyryl-ACPs → Root_Crotonyl-ACPs + Root_WATER  (compartment p)
   Genes: Root_GN7V-50499 or Root_GN7V-53944 or Root_GN7V-64691 or Root_GN7V-66817 or Root_GN7V-67236

1078. Root_R_RXN-9657_p
   Root_Crotonyl-ACPs + Root_NADH + Root_PROTON → Root_Butanoyl-ACPs + Root_NAD  (compartment p)
   Genes: Root_GN7V-46389 or Root_GN7V-45053 or Root_GN7V-40755 or Root_GN7V-51787

1079. Root_R_RXN-9516_p
   Root_Butanoyl-ACPs + Root_MALONYL-ACP + Root_PROTON → Root_3-oxo-hexanoyl-ACPs + Root_ACP + Root_CARBON-DIOXIDE  (compartment p)
   Genes: Root_GN7V-56671 or Root_GN7V-63542 or Root_GN7V-67204

1080. Root_R_RXN-9518_p
   Root_3-oxo-hexanoyl-ACPs + Root_NADPH + Root_PROTON → Root_NADP + Root_R-3-hydroxyhexanoyl-ACPs  (compartment p)

1081. Root_R_6PGLUCONDEHYDROG-RXN_p
   Root_CPD-2961 + Root_NADP → Root_CARBON-DIOXIDE + Root_NADPH + Root_RIBULOSE-5P  (compartment p)

1082. Root_R_AIRCARBOXY-RXN_p
   Root_5-PHOSPHORIBOSYL-5-AMINOIMIDAZOLE + Root_CARBON-DIOXIDE → Root_PHOSPHORIBOSYL-CARBOXY-AMINOIMIDAZOLE + 2 Root_PROTON  (compartment p)
   Genes: Root_GN7V-44135 or Root_GN7V-61615

1083. Root_R_SAICARSYN-RXN_p
   Root_ATP + Root_L-ASPARTATE + Root_PHOSPHORIBOSYL-CARBOXY-AMINOIMIDAZOLE → Root_ADP + Root_P-RIBOSYL-4-SUCCCARB-AMINOIMIDAZOLE + Root_PROTON + Root_Pi  (compartment p)
   Genes: Root_GN7V-43873 or Root_GN7V-64051

1084. Root_R_AICARSYN-RXN_p
   Root_P-RIBOSYL-4-SUCCCARB-AMINOIMIDAZOLE → Root_AICAR + Root_FUM  (compartment p)
   Genes: Root_GN7V-46458 or Root_GN7V-54955 or Root_GN7V-64295

1085. Root_R_2.7.7.60-RXN_p
   Root_2-C-METHYL-D-ERYTHRITOL-4-PHOSPHATE + Root_CTP + Root_PROTON → Root_4-CYTIDINE-5-DIPHOSPHO-2-C + Root_PPI  (compartment p)
   Genes: Root_GN7V-54067

1086. Root_R_INORGPYROPHOSPHAT-RXN_p
   Root_PPI + Root_WATER → Root_PROTON + 2 Root_Pi  (compartment p)
   Genes: Root_GN7V-46444 or Root_GN7V-49466 or Root_GN7V-46090 or Root_GN7V-64113 or Root_GN7V-62885 or Root_GN7V-45335 or Root_GN7V-56475 or Root_GN7V-59272 or Root_GN7V-47792 or Root_GN7V-47565 or Root_GN7V-47076 or Root_GN7V-53102 or Root_GN7V-53619 or Root_GN7V-65081 or Root_GN7V-65632 or Root_GN7V-66359 or Root_GN7V-41666 or Root_GN7V-42119 or Root_GN7V-43763 or Root_GN7V-45923 or Root_GN7V-49114 or Root_GN7V-49735 or Root_GN7V-50412 or Root_GN7V-51924 or Root_GN7V-52041 or Root_GN7V-52653 or Root_GN7V-52861 or Root_GN7V-54500 or Root_GN7V-55259 or Root_GN7V-55782 or Root_GN7V-56148 or Root_GN7V-56190 or Root_GN7V-56434 or Root_GN7V-58080 or Root_GN7V-59401 or Root_GN7V-59535 or Root_GN7V-60217 or Root_GN7V-60448 or Root_GN7V-60665 or Root_GN7V-61407 or Root_GN7V-63272 or Root_GN7V-64459

1087. Root_R_ACETOLACTSYN-RXN_p
   Root_PROTON + 2 Root_PYRUVATE → Root_2-ACETO-LACTATE + Root_CARBON-DIOXIDE  (compartment p)
   Genes: Root_GN7V-57156 or Root_GN7V-55556 or Root_GN7V-42859 or Root_GN7V-57108 or Root_GN7V-54781 or Root_GN7V-48566 or Root_GN7V-48544

1088. Root_R_RIBULOSE-BISPHOSPHATE-CARBOXYLASE-RXN_p
   Root_CARBON-DIOXIDE + Root_D-RIBULOSE-15-P2 + Root_WATER → 2 Root_G3P + 2 Root_PROTON  (compartment p)
   Genes: Root_GN7V-41340 or Root_GN7V-44498 or Root_GN7V-45417 or Root_GN7V-46152 or Root_GN7V-46208 or Root_GN7V-46977 or Root_GN7V-49145 or Root_GN7V-49914 or Root_GN7V-52285 or Root_GN7V-55537 or Root_GN7V-56344 or Root_GN7V-63349

1089. Root_R_3PGAREARR-RXN_p
   Root_2-PG ⇌ Root_G3P  (compartment p)
   Genes: Root_GN7V-41742 or Root_GN7V-62483 or Root_GN7V-45448

1090. Root_R_PGLYCDEHYDROG-RXN_p
   Root_G3P + Root_NAD ⇌ Root_3-P-HYDROXYPYRUVATE + Root_NADH + Root_PROTON  (compartment p)
   Genes: Root_GN7V-44543 or Root_GN7V-48681 or Root_GN7V-56612 or Root_GN7V-60466 or Root_GN7V-63161

1091. Root_R_PSERTRANSAM-RXN_p
   Root_3-P-HYDROXYPYRUVATE + Root_GLT → Root_2-KETOGLUTARATE + Root_3-P-SERINE  (compartment p)
   Genes: Root_GN7V-66217 or Root_GN7V-40719 or Root_GN7V-59955 or Root_GN7V-62985

1092. Root_R_GLUTAMATE-SYNTHASE-FERREDOXIN-RXN_p
   Root_2-KETOGLUTARATE + Root_GLN + 2 Root_PROTON + 2 Root_Reduced-ferredoxins → 2 Root_GLT + 2 Root_Oxidized-ferredoxins  (compartment p)
   Genes: Root_GN7V-61857 or Root_GN7V-43205

1093. Root_R_HISTAMINOTRANS-RXN_p
   Root_GLT + Root_IMIDAZOLE-ACETOL-P → Root_2-KETOGLUTARATE + Root_L-HISTIDINOL-P  (compartment p)
   Genes: Root_GN7V-50429

1094. Root_R_PREPHENATE-TRANSAMINE-RXN_p
   Root_2-KETOGLUTARATE + Root_CPD-659 ⇌ Root_GLT + Root_PREPHENATE  (compartment p)
   Genes: Root_GN7V-55492 or Root_GN7V-63780 or Root_GN7V-48344 or Root_GN7V-50509 or Root_GN7V-62172 or Root_GN7V-48800

1095. Root_R_PROLINE-MULTI_p
   Root_ATP + Root_GLT + Root_NADPH + Root_PROTON → Root_ADP + Root_L-GLUTAMATE_GAMMA-SEMIALDEHYDE + Root_NADP + Root_Pi  (compartment p)

1096. Root_R_SPONTPRO-RXN_p
   Root_L-DELTA1-PYRROLINE_5-CARBOXYLATE + Root_PROTON + Root_WATER ⇌ Root_L-GLUTAMATE_GAMMA-SEMIALDEHYDE  (compartment p)

1097. Root_R_GLU6PDEHYDROG-RXN_p
   Root_GLC-6-P + Root_NADP → Root_D-6-P-GLUCONO-DELTA-LACTONE + Root_NADPH + Root_PROTON  (compartment p)
   Genes: Root_GN7V-45131 or Root_GN7V-46335 or Root_GN7V-47220 or Root_GN7V-49684 or Root_GN7V-53637 or Root_GN7V-55001 or Root_GN7V-57152 or Root_GN7V-60757 or Root_GN7V-61008 or Root_GN7V-63790

1098. Root_R_6PGLUCONOLACT-RXN_p
   Root_D-6-P-GLUCONO-DELTA-LACTONE + Root_WATER → Root_CPD-2961 + Root_PROTON  (compartment p)
   Genes: Root_GN7V-43815 or Root_GN7V-46258 or Root_GN7V-53560 or Root_GN7V-59532 or Root_GN7V-60776 or Root_GN7V-63712

1099. Root_R_ACETOOHBUTREDUCTOISOM-RXN_p
   Root_2-ACETO-2-HYDROXY-BUTYRATE + Root_NADPH + Root_PROTON → Root_1-KETO-2-METHYLVALERATE + Root_NADP  (compartment p)

1100. Root_R_DIHYDROXYMETVALDEHYDRAT-RXN_p
   Root_1-KETO-2-METHYLVALERATE → Root_2-KETO-3-METHYL-VALERATE + Root_WATER  (compartment p)

1101. Root_R_3.1.2.14-RXN_p
   Root_Oleoyl-ACPs + Root_WATER → Root_ACP + Root_OLEATE-CPD + Root_PROTON  (compartment p)
   Genes: Root_GN7V-58550 or Root_GN7V-63640 or Root_GN7V-57616 or Root_GN7V-60234 or Root_GN7V-46107 or Root_GN7V-62767 or Root_GN7V-48299 or Root_GN7V-48470 or Root_GN7V-54418 or Root_GN7V-59092 or Root_GN7V-52771 or Root_GN7V-40651

1102. Root_R_MALONYL-COA-ACP-TRANSACYL-RXN_p
   Root_ACP + Root_MALONYL-COA → Root_CO-A + Root_MALONYL-ACP  (compartment p)
   Genes: Root_GN7V-66194 or Root_GN7V-52895 or Root_GN7V-62419

1103. Root_R_ACETATE--COA-LIGASE-RXN_p
   Root_ACET + Root_ATP + Root_CO-A → Root_ACETYL-COA + Root_AMP + Root_PPI  (compartment p)
   Genes: Root_GN7V-64443 or Root_GN7V-64134 or Root_GN7V-62579 or Root_GN7V-55356 or Root_GN7V-54760 or Root_GN7V-64601 or Root_GN7V-66135 or Root_GN7V-66698 or Root_GN7V-45324 or Root_GN7V-45906 or Root_GN7V-48352 or Root_GN7V-52612 or Root_GN7V-53208 or Root_GN7V-61052

1104. Root_R_ACETYL-COA-CARBOXYLTRANSFER-RXN_p
   Root_ACETYL-COA + Root_ATP + Root_HCO3 → Root_ADP + Root_MALONYL-COA + Root_PROTON + Root_Pi  (compartment p)
   Genes: Root_GN7V-45360 or Root_GN7V-61331 or Root_GN7V-48703 or Root_GN7V-53174 or Root_GN7V-42384 or Root_GN7V-64177 or Root_GN7V-63156 or Root_GN7V-44892 or Root_GN7V-62788 or Root_GN7V-42756 or Root_GN7V-54808 or Root_GN7V-41209 or Root_GN7V-58839 or Root_GN7V-46696 or Root_GN7V-64824 or Root_GN7V-65108 or Root_GN7V-66203 or Root_GN7V-66686 or Root_GN7V-66858 or Root_GN7V-66982

1105. Root_R_RXN-9632_p
   Root_MALONYL-COA + Root_PROTON + Root_Palmitoyl-ACPs → Root_3-oxo-stearoyl-ACPs + Root_CARBON-DIOXIDE + Root_CO-A  (compartment p)

1106. Root_R_RXN-9633_p
   Root_3-oxo-stearoyl-ACPs + Root_NADPH + Root_PROTON → Root_NADP + Root_R-3-hydroxystearoyl-ACPs  (compartment p)

1107. Root_R_MALIC-NADP-RXN_p
   Root_MAL + Root_NADP → Root_CARBON-DIOXIDE + Root_NADPH + Root_PYRUVATE  (compartment p)
   Genes: Root_GN7V-66052 or Root_GN7V-42245 or Root_GN7V-44256 or Root_GN7V-51054 or Root_GN7V-52713 or Root_GN7V-53121 or Root_GN7V-54579 or Root_GN7V-54855 or Root_GN7V-56733 or Root_GN7V-57208 or Root_GN7V-57420 or Root_GN7V-58296 or Root_GN7V-62030 or Root_GN7V-63610

1108. Root_R_RXN0-5224_p
   Root_HCO3 + Root_PROTON ⇌ Root_CARBON-DIOXIDE + Root_WATER  (compartment p)

1109. Root_R_Alpha-Linolenoyl-ACP-hydrolase_p
   Root_Linolenoyl-ACPs + Root_WATER → Root_ACP + Root_LINOLENIC_ACID + Root_PROTON  (compartment p)

1110. Root_R_ACETOOHBUTSYN-RXN_p
   Root_2-OXOBUTANOATE + Root_PROTON + Root_PYRUVATE → Root_2-ACETO-2-HYDROXY-BUTYRATE + Root_CARBON-DIOXIDE  (compartment p)

1111. Root_R_ASPARTATE-SEMIALDEHYDE-DEHYDROGENASE-RXN_p
   Root_L-BETA-ASPARTYL-P + Root_NADPH + Root_PROTON → Root_L-ASPARTATE-SEMIALDEHYDE + Root_NADP + Root_Pi  (compartment p)
   Genes: Root_GN7V-45187 or Root_GN7V-50871

1112. Root_R_DIHYDRODIPICSYN-RXN_p
   Root_L-ASPARTATE-SEMIALDEHYDE + Root_PYRUVATE → Root_2-3-DIHYDRODIPICOLINATE + Root_PROTON + 2 Root_WATER  (compartment p)
   Genes: Root_GN7V-58264 or Root_GN7V-47804 or Root_GN7V-46484 or Root_GM-DAPA

1113. Root_R_DIHYDROPICRED-RXN-(NADP)_p
   Root_2-3-DIHYDRODIPICOLINATE + Root_NADPH + Root_PROTON → Root_DELTA1-PIPERIDEINE-2-6-DICARBOXYLATE + Root_NADP  (compartment p)
   Genes: Root_GN7V-41862 or Root_GN7V-56626

1114. Root_R_RXN-7737_p
   Root_2-KETOGLUTARATE + Root_LL-DIAMINOPIMELATE ⇌ Root_DELTA1-PIPERIDEINE-2-6-DICARBOXYLATE + Root_GLT + Root_PROTON + Root_WATER  (compartment p)
   Genes: Root_GN7V-42272 or Root_GN7V-43216 or Root_GN7V-50689 or Root_GN7V-55420 or Root_GN7V-58852 or Root_GN7V-63965

1115. Root_R_PRPPAMIDOTRANS-RXN_p
   Root_5-P-BETA-D-RIBOSYL-AMINE + Root_GLT + Root_PPI ⇌ Root_GLN + Root_PRPP + Root_WATER  (compartment p)
   Genes: Root_GN7V-43293 or Root_GN7V-44216 or Root_GN7V-44908 or Root_GN7V-46779 or Root_GN7V-62280

1116. Root_R_CARBPSYN-RXN_p
   2 Root_ATP + Root_GLN + Root_HCO3 + Root_WATER → 2 Root_ADP + Root_CARBAMOYL-P + Root_GLT + 2 Root_PROTON + Root_Pi  (compartment p)
   Genes: Root_GN7V-62829 or Root_GN7V-62090 or Root_GN7V-64537 or Root_GN7V-65751 or Root_GN7V-65991 or Root_GN7V-43803 or Root_GN7V-46118 or Root_GN7V-48118 or Root_GN7V-49924

1117. Root_R_ASPCARBTRANS-RXN_p
   Root_CARBAMOYL-P + Root_L-ASPARTATE → Root_CARBAMYUL-L-ASPARTATE + Root_PROTON + Root_Pi  (compartment p)
   Genes: Root_GN7V-41152 or Root_GN7V-41719 or Root_GN7V-48279 or Root_GN7V-49752 or Root_GN7V-57256

1118. Root_R_DIHYDROOROT-RXN_p
   Root_CARBAMYUL-L-ASPARTATE + Root_PROTON → Root_DI-H-OROTATE + Root_WATER  (compartment p)
   Genes: Root_GN7V-40596 or Root_GN7V-55078 or Root_GN7V-59501

1119. Root_R_CYSTATHIONINE-BETA-LYASE-RXN_p
   Root_L-CYSTATHIONINE + Root_WATER → Root_AMMONIUM + Root_HOMO-CYS + Root_PYRUVATE  (compartment p)
   Genes: Root_GN7V-49351 or Root_GN7V-43158 or Root_GN7V-41494

1120. Root_R_HOMOCYSMETB12-RXN_p
   Root_5-METHYL-THF + Root_HOMO-CYS → Root_MET + Root_THF  (compartment p)